Stanieria-Cyanosphaera (paromita98/RECONSTRUCTION-OF-GENOME-SCALE-METABOLIC-MODEL): lipid IVA biosynthesis (H. pylori)
Organism: Stanieria cyanosphaera
6 reactions and 2 genes.

1. (R)-3-Hydroxytetradecanoly-[acyl-carrier-protein]:UDP-N-acetyl-glucosamine 3-O-(3-hydroxytetradecanoyl)transferase, EC 2.3.1.129
   UDP-N-acetylglucosamine + HMA -> UDP-3-O-(beta-hydroxymyristoyl)-N-acetylglucosamine + ACP  (cytosol)
   Genes: NC_019748_1_4233233_4232466

2. UDP-3-O-[(3R)-3-hydroxymyristoyl]-N-acetylglucosamine amidohydrolase, EC 3.5.1.108
   H2O + UDP-3-O-(beta-hydroxymyristoyl)-N-acetylglucosamine <-> Acetate + UDP-3-O-(beta-hydroxymyristoyl)-D-glucosamine  (cytosol)

3. (3R)-3-hydroxymyristoyl-[acyl-carrier protein]:UDP-3-O-[(3R)-3-hydroxymyristoyl]-alpha-D-glucosamine N-acetyltransferase, EC 2.3.1.191
   UDP-3-O-(beta-hydroxymyristoyl)-D-glucosamine + HMA -> H+ + UDP-2,3-bis(3-hydroxytetradecanoyl)glucosamine + ACP  (cytosol)

4. UDP-2,3-bis[(3R)-3-hydroxymyristoyl]-alpha-D-glucosamine 2,3-bis[(3R)-3-hydroxymyristoyl]-beta-D-glucosaminyl 1-phosphate phosphohydrolase, EC 3.6.1.54
   H2O + UDP-2,3-bis(3-hydroxytetradecanoyl)glucosamine -> 2 H+ + UMP + Lipid X  (cytosol)

5. UDP-2,3-bis(3-hydroxytetradecanoyl)glucosamine:2,3-bis-(3-hydroxytetradecanoyl)-alpha-D-glucosaminyl-1-phosphate 2,3-bis(3-hydroxytetradecanoyl)-glucosaminyltransferase, EC 2.4.1.182
   UDP-2,3-bis(3-hydroxytetradecanoyl)glucosamine + Lipid X <-> UDP + Lipid A disaccharide  (cytosol)
   Genes: NC_019748_1_4232447_4231299

6. ATP:2,3,2',3'-tetrakis(3-hydroxytetradecanoyl)-D-glucosaminyl-beta-D-1,6-glucosaminyl-alpha-phosphate 4-O'-phosphotransferase, EC 2.7.1.130
   ATP + Lipid A disaccharide -> H+ + ADP + Lipid IV(A)  (cytosol)